Methionine Metabolism in an organism or community that the file does not name
Subsystem of 141 (SBRG/bigg_models), a genome-scale metabolic model of an organism or community that the file does not name. It holds 14 reactions and 13 genes.

1. S-adenosylhomocysteine nucleosidase (AHCYSNS), EC 3.2.2.9
   S-Adenosyl-L-homocysteine + H2O => Adenine + S-Ribosyl-L-homocysteine  (cytosol)
   Genes: ECOK1_0162

2. S-ribosylhomocysteine cleavage enzyme (RHCCE), EC 4.4.1.21
   S-Ribosyl-L-homocysteine => L-Homocysteine + 4,5-dihydroxy-2,3-pentanedione  (cytosol)
   Genes: ECOK1_3057

3. 4,5-dihydroxy-2,3-pentanedione cyclization (spontaneous) (DHPTDCs2)
   4,5-dihydroxy-2,3-pentanedione => (2R,4S)-2-methyl-2,4-dihydroxydihydrofuran-3-one  (cytosol)
   Genes: none (spontaneous)

4. (2R,4S)-2-methyl-2,3,3,4-tetrahydroxytetrahydrofuran synthesis (spontaneous) (MTHTHFSs)
   (2R,4S)-2-methyl-2,4-dihydroxydihydrofuran-3-one + H2O => (2R,4S)-2-methyl-2,3,3,4-tetrahydroxytetrahydrofuran  (cytosol)
   Genes: none (spontaneous)

5. 4,5-dihydroxy-2,3-pentanedione cyclization (spontaneous) (DHPTDCs)
   4,5-dihydroxy-2,3-pentanedione => H2O + 4-hydroxy-5-methyl-3-2H-furanone  (cytosol)
   Genes: none (spontaneous)

6. Methionine synthase (METS), EC 2.1.1.13
   L-Homocysteine + 5-Methyltetrahydrofolate => 5,6,7,8-Tetrahydrofolate + L-Methionine + H+  (cytosol)
   Genes: ECOK1_4496 or ECOK1_4279

7. Methionine adenosyltransferase (METAT), EC 2.5.1.6
   L-Methionine + H2O + ATP => Phosphate + Diphosphate + S-Adenosyl-L-methionine  (cytosol)
   Genes: ECOK1_3330

8. Methionine oxidation (spontaneous) (METOX1s)
   L-Methionine + Hydrogen peroxide => H2O + L-Methionine Sulfoxide  (cytosol)
   Genes: none (spontaneous)

9. L-methionine-S-oxide reductase (METSOXR1), EC 1.8.4.13, 1.8.4.14
   L-Methionine Sulfoxide + Reduced thioredoxin => H2O + Oxidized thioredoxin + L-Methionine  (cytosol)
   Genes: (ECOK1_4738 and ECOK1_2926) or (ECOK1_4738 and ECOK1_4226)

10. Methionine oxidation 2 (spontaneous) (METOX2s)
   Hydrogen peroxide + L-Methionine => L-methionine-R-sulfoxide + H2O  (cytosol)
   Genes: none (spontaneous)

11. L-methionine-R-sulfoxide reductase (METSOXR2), EC 1.8.4.14
   L-methionine-R-sulfoxide + Reduced thioredoxin => H2O + L-Methionine + Oxidized thioredoxin  (cytosol)
   Genes: (ECOK1_1897 and ECOK1_2926) or (ECOK1_1897 and ECOK1_4226)

12. Homoserine O-succinyltransferase (HSST), EC 2.3.1.46
   L-Homoserine + Succinyl-CoA => Coenzyme A + O-Succinyl-L-homoserine  (cytosol)
   Genes: ECOK1_4490

13. O-succinylhomoserine lyase (L-cysteine) (SHSL1), EC 2.5.1.48
   O-Succinyl-L-homoserine + L-Cysteine => L-Cystathionine + H+ + Succinate  (cytosol)
   Genes: ECOK1_4407

14. Cystathionine b-lyase (CYSTL), EC 4.4.1.8
   L-Cystathionine + H2O => L-Homocysteine + Ammonium + Pyruvate  (cytosol)
   Genes: ECOK1_1740 or ECOK1_3424

Genes: ECOK1_0162, ECOK1_1740, ECOK1_3424, ECOK1_4490, ECOK1_3330, ECOK1_4496, ECOK1_4279, ECOK1_4738, ECOK1_2926, ECOK1_4226, ECOK1_1897, ECOK1_3057, ECOK1_4407